AGORA2 Haemophilus influenzae F3047: Nucleotide salvage pathway
Organism: Haemophilus influenzae F3047
3 reactions and 4 genes.
Reactions are grouped by the subsystem they have in other AGORA2 strains.

1. Adenine Phosphoribosyltransferase, EC 2.4.2.7, 2.4.2.8
   Adenine + 5-Phospho-alpha-D-ribose 1-diphosphate => AMP + Diphosphate  (cytoplasm)
   Genes: HICON_RS06400
   Rhea 16612; KEGG R00190; MetaNetX MNXR95482

2. Guanine Phosphoribosyltransferase, EC 2.4.2.22, 2.4.2.7, 2.4.2.8
   Guanine + 5-Phospho-alpha-D-ribose 1-diphosphate => GMP + Diphosphate  (cytoplasm)
   Genes: HICON_RS02975
   Rhea 25427; KEGG R01229; MetaNetX MNXR100409

3. uracil phosphoribosyltransferase, EC 2.4.2.9
   5-Phospho-alpha-D-ribose 1-diphosphate + uracil => Diphosphate + UMP  (cytoplasm)
   Genes: HICON_RS03680 and (HICON_RS03680 or HICON_RS06390)
   KEGG R00966; MetaNetX MNXR105142